Valine, leucine and isoleucine degradation in [Eubacterium] sp. CAG:38 (metagenomic species pangenome msp_0048)
Subsystem of Gut microbiome atlas model msp_0048, a genome-scale metabolic model of [Eubacterium] sp. CAG:38 (metagenomic species pangenome msp_0048). It holds 8 reactions.
The model file names no subsystems; reactions are grouped by the subsystem or pathway that their identifiers have in BiGG, VMH, KEGG or MetaCyc, so a group may be only a fragment of its pathway.

1. (R)-2-Methyl-3-oxopropanoyl-CoA CoA-carbonylmutase, EC 5.4.99.2
   L-methylmalonyl-CoA <-> Succinyl-CoA  (cytosol)

2. L-Leucine:2-oxoglutarate aminotransferase, EC 2.6.1.42, 2.6.1.6, 2.6.1.67
   2-Oxoglutarate + L-Leucine <-> L-Glutamate + 4MOP  (cytosol)

3. L-Valine:2-oxoglutarate aminotransferase, EC 2.6.1.42, 2.6.1.6
   2-Oxoglutarate + L-Valine <-> L-Glutamate + 3-Methyl-2-oxobutanoate  (cytosol)

4. L-Isoleucine:2-oxoglutarate aminotransferase, EC 2.6.1.42
   2-Oxoglutarate + L-Isoleucine <-> L-Glutamate + 3MOP  (cytosol)

5. Propanoyl-CoA:carbon-dioxide ligase (ADP-forming), EC 6.4.1.3
   ATP + Propionyl-CoA + H2CO3 -> ADP + Phosphate + H+ + D-methylmalonyl-CoA  (cytosol)

6. (S)-Methylmalonate semialdehyde:NAD+ oxidoreductase, EC 1.2.1.3
   H2O + NAD + 3-Oxo-2-methylpropanoate -> NADH + 2 H+ + Methylmalonate  (cytosol)

7. 3-Methylbutanoyl-CoA:(acceptor) 2,3-oxidoreductase, EC 1.3.99.3, 1.3.99.10
   FADH2 + Dimethylacryloyl-CoA -> FAD + Isovaleryl-CoA  (cytosol)

8. 3-Methylcrotonoyl-CoA:carbon-dioxide ligase (ADP-forming), EC 6.4.1.4
   ATP + H2CO3 + Dimethylacryloyl-CoA <-> ADP + Phosphate + H+ + 3-Methylglutaconyl-CoA  (cytosol)